D-Alanine metabolism in Helicobacter winghamensis (metagenomic species pangenome msp_0936c)
Subsystem of Gut microbiome atlas model msp_0936c, a genome-scale metabolic model of Helicobacter winghamensis (metagenomic species pangenome msp_0936c). It holds 3 reactions.
The model file names no subsystems; reactions are grouped by the subsystem or pathway that their identifiers have in BiGG, VMH, KEGG or MetaCyc, so a group may be only a fragment of its pathway.

1. L-Alanine racemase, EC 5.1.1.1
   L-Alanine ⇌ D-Alanine  (cytosol)

2. D-AlanineD-Alanine ligase (ADP-forming), EC 6.3.2.4
   ATP + 2 D-Alanine → ADP + Phosphate + H+ + Ala-Ala  (cytosol)

3. D-Alanine:poly(ribitol phosphate) ligase (AMP-forming), EC 6.1.1.13
   ATP + D-Alanine + (Ribitol phosphate)n ⇌ PPi + AMP + O-D-Alanyl-poly(ribitol phosphate)  (cytosol)